Glycolysis / Gluconeogenesis in an organism or community that the file does not name
Subsystem of 2014_10_29_dead (marichards/methanococcus), a genome-scale metabolic model of an organism or community that the file does not name. It holds 13 reactions and 14 genes.
The model file names no subsystems; reactions are grouped by the subsystem or pathway that their identifiers have in BiGG, VMH, KEGG or MetaCyc, so a group may be only a fragment of its pathway.

- 2-Phospho-D-glycerate <=> H2O + Phosphoenolpyruvate in the cytosol. 2-Phospho-D-glycerate hydro-lyase (EC 4.2.1.11), encoded by mmp0396.
- ATP + Pyruvate <=> ADP + Phosphoenolpyruvate in the cytosol. ATP:pyruvate O2-phosphotransferase (EC 2.7.1.40), encoded by mmp1605.
- H + Pyruvate + TPP => CO2 + 2-Hydroxyethyl-ThPP in the cytosol. pyruvate:thiamin diphosphate acetaldehydetransferase (EC 1.2.4.1, 2.2.1.6, 4.1.1.1), encoded by mmp0651 and mmp0650.
- H + CoA + Acetate + ATP => Acetyl-CoA + PPi + AMP in the cytosol. Acetate:CoA ligase (AMP-forming) (EC 6.2.1.1), encoded by mmp0148.
- 2-Phospho-D-glycerate <=> 3-Phosphoglycerate in the cytosol. 2-Phospho-D-glycerate 2,3-phosphomutase (EC 5.4.2.1, 5.4.2.4), encoded by mmp0598 or mmp1439 or mmp0112.
- H2O + Glyceraldehyde3-phosphate + Oxidizedferredoxin <=> 3 H + 3-Phosphoglycerate + Reducedferredoxin in the cytosol. D-glyceraldehyde-3-phosphate:ferredoxin oxidoreductase (EC 1.2.7.6), encoded by mmp0945.
- H + ATP + 3-Phosphoglycerate <=> ADP + 1_3-Bisphospho-D-glycerate in the cytosol. ATP:3-phospho-D-glycerate 1-phosphotransferase (EC 2.7.2.3), encoded by mmp1532.
- NADPH + 1_3-Bisphospho-D-glycerate => NADP + Phosphate + Glyceraldehyde3-phosphate in the cytosol. D-Glyceraldehyde-3-phosphate:NADP+ oxidoreductase(phosphorylating) (EC 1.2.1.12, 1.2.1.13, 1.2.1.59), encoded by mmp0325.
- NADP + Phosphate + Glyceraldehyde3-phosphate <=> NADPH + 1_3-Bisphospho-D-glycerate in the cytosol. D-Glyceraldehyde-3-phosphate:NAD+ oxidoreductase(phosphorylating) (EC 1.2.1.12, 1.2.1.13, 1.2.1.59), encoded by mmp0325.
- Glyceraldehyde3-phosphate <=> Glycerone-phosphate in the cytosol. D-Glyceraldehyde-3-phosphate ketol-isomerase (EC 5.3.1.1), encoded by mmp0687.
- D-glucose-6-phosphate <=> beta-D-Glucose_6-phosphate in the cytosol. alpha-D-Glucose 6-phosphate ketol-isomerase (EC 5.1.3.15, 5.3.1.9), encoded by mmp1295.
- beta-D-Glucose_6-phosphate <=> D-fructose-6-phosphate in the cytosol. beta-D-Glucose 6-phosphate ketol-isomerase (EC 5.3.1.9), encoded by mmp1295.
- CoA + Acetate + ATP => Acetyl-CoA + Phosphate + ADP in the cytosol. Acetate:CoA ligase (ADP-forming) (EC 6.2.1.13), encoded by mmp0253.